One subsystem of AGORA2 Klebsiella pneumoniae subsp pneumoniae KPNIH14, a genome-scale metabolic model of Klebsiella pneumoniae subsp pneumoniae KPNIH14, version 2.01: 14 reactions and 28 genes.
Reactions are grouped by the subsystem they have in other AGORA2 strains.

reaction | equation | compartment | EC | gene rule | PMID
Alanine glyoxylate aminotransferase (irreversible) | L-alanine + glyoxylate -> Glycine + Pyruvate | cytoplasm | 2.6.1.44 | KPNIH14_RS10425 and KPNIH14_RS10425 | -
Alanine Racemase | L-alanine <-> D-alanine | cytoplasm | 5.1.1.1 | WP_002884943.1 or KPNIH14_RS12300 or KPNIH14_RS20780 or WP_002910887.1 or WP_002915992.1 | -
D-alanine--D-alanine ligase (EC 6.3.2.4) | 2 D-alanine + ATP -> ADP + D-Alanyl-D-alanine + H+ + phosphate | cytoplasm | 6.3.2.4 | - | -
D-Amino acid dehydrogenase | D-alanine + FAD + H2O -> FADH2 + Ammonium + Pyruvate | cytoplasm | 1.4.99.1 | WP_002910888.1 or KPNIH14_RS14250 or KPNIH14_RS20785 | -
N-Acetyl-L-Aspartate Amidohydrolase | N-acetyl-L-aspartate(2-) + H2O -> Acetate + L-aspartate | cytoplasm | 3.5.1.15 | KPNIH14_RS03775 or WP_002898927.1 | -
Argininosuccinate Synthase | L-aspartate + ATP + L-citrulline -> AMP + N(omega)-(L-Arginino)succinate + H+ + Diphosphate | cytoplasm | 6.3.4.5 | WP_004144895.1 or KPNIH14_RS15730 | -
Argininosuccinate Lyase | N(omega)-(L-Arginino)succinate <-> L-arginine + Fumarate | cytoplasm | 4.3.2.1 | WP_004146283.1 or KPNIH14_RS10570 | -
Asparagine Synthase (Glutamine-Hydrolysing) | L-aspartate + ATP + L-glutamine + H2O -> AMP + L-asparagine + L-glutamate + H+ + Diphosphate | cytoplasm | 6.3.5.4 | KPNIH14_RS22150 | -
L Aspartate ammonia ligase ADP forming | L-aspartate + ATP + Ammonium <-> ADP + L-asparagine + H+ + phosphate | cytoplasm | - | KPNIH14_RS11430 | -
L-Asparagine:hydroxylamine gamma-aspartyltransferase | L-asparagine + H+ + Hydroxylamine <-> L-Aspartylhydroxamate + Ammonium | cytoplasm | - | WP_004198770.1 or WP_002894943.1 | -
L-Asparagine Amidohydrolase / Cyanoamino Acid Metabolism / Nitrogen Metabolism Ec:3.5.1.1 Ec:3.5.1.38 | L-asparagine + H2O -> L-aspartate + Ammonium | cytoplasm | 3.5.1.38 | KPNIH14_RS11565 or WP_004151709.1 or WP_004150784.1 | -
asparagine synthetase | L-aspartate + ATP + Ammonium -> AMP + L-asparagine + H+ + Diphosphate | cytoplasm | 6.3.1.1 | KPNIH14_RS06015 | -
L-aspartase | L-aspartate -> Fumarate + Ammonium | cytoplasm | 4.3.1.1 | WP_002885424.1 or KPNIH14_RS02850 | -
Aspartate Transaminase | 2-Oxoglutarate + L-aspartate <-> L-glutamate + Oxaloacetate | cytoplasm | 2.6.1.1 | KPNIH14_RS18850 or KPNIH14_RS22780 or KPNIH14_RS22775 | -

Genes: KPNIH14_RS10425, WP_002884943.1, KPNIH14_RS12300, KPNIH14_RS20780, WP_002910887.1, WP_002915992.1, WP_004146283.1, KPNIH14_RS10570, WP_004144895.1, KPNIH14_RS15730, KPNIH14_RS22150, KPNIH14_RS06015, KPNIH14_RS11430, WP_002885424.1, KPNIH14_RS02850, KPNIH14_RS18850, KPNIH14_RS22780, KPNIH14_RS22775, WP_002910888.1, KPNIH14_RS14250, KPNIH14_RS20785, WP_004198770.1, WP_002894943.1, KPNIH14_RS03775, WP_002898927.1, KPNIH14_RS11565, WP_004151709.1, WP_004150784.1

Subsystem: Alanine and aspartate metabolism